Pathway: Phosphotransferase system (PTS) - Bacillus subtilis subsp. subtilis BSP1
KEGG pathway bsl02060
Organism: Bacillus subtilis subsp. subtilis BSP1 (Prokaryotes > Bacteria > Bacilli > Bacillus)
Derived from the reference map by orthology, which does not show that the pathway is active here.
Class: Environmental Information Processing > Membrane transport

## Interactions and regulation (reference wiring, genes placed by orthology)
  Key: -> activation, -| inhibition, => induced expression, =| repressed expression, --- binding, -+- dissociation, ..> indirect effect, -/- lost interaction, ... state change.
  A7A1_1536 [ptsI] -> A7A1_1323 [ptsH] (phosphorylation)
  A7A1_1323 [ptsH] -> A7A1_2912 [crr]; A7A1_0643 [nagE]; A7A1_3247 [gamP]; A7A1_0224 [scrA]/A7A1_1567 [scrA]/A7A1_2090 [scrA]; A7A1_2005 [bglF]; the complex of A7A1_0637 [treB] + A7A1_2912 [crr]; the complex of A7A1_1387 [celB]/A7A1_2069 [celB]/A7A1_2092 [celB] + A7A1_1385 [celA]/A7A1_2068 [celA] + A7A1_1386 [celC]/A7A1_2070 [celC]; A7A1_3080 [mtlA]; the complex of A7A1_0345 [levG] + A7A1_0346 [levF] + A7A1_0347 [levE] + A7A1_0348 [levD]; A7A1_1535 [ptsG]; A7A1_0033 [manP] (phosphorylation)
  A7A1_2912 [crr] is linked to D-Glucose 6-phosphate (relation type not given)
  A7A1_1535 [ptsG] is linked to D-Glucose 6-phosphate (relation type not given)
  A7A1_0643 [nagE] is linked to N-Acetyl-D-glucosamine 6-phosphate (relation type not given)
  A7A1_2912 [crr] is linked to Maltose 6'-phosphate/D-Glucose 6-phosphate (relation type not given)
  The complex of A7A1_0345 [levG] + A7A1_0346 [levF] + A7A1_0347 [levE] + A7A1_0348 [levD] is linked to D-Fructose 1-phosphate (relation type not given)
  A7A1_2005 [bglF] is linked to Arbutin 6-phosphate/Salicin 6-phosphate (relation type not given)
  A7A1_0224 [scrA]/A7A1_1567 [scrA]/A7A1_2090 [scrA] is linked to Sucrose 6-phosphate (relation type not given)
  A7A1_3247 [gamP] is linked to D-Glucosamine 6-phosphate (relation type not given)
  A7A1_2912 [crr] is linked to Arbutin 6-phosphate/Salicin 6-phosphate/6-Phospho-beta-D-glucosyl-(1,4)-D-glucose (relation type not given)
  A7A1_2912 [crr] is linked to N-Acetylmuramic acid 6-phosphate (relation type not given)
  The complex of A7A1_0637 [treB] + A7A1_2912 [crr] is linked to alpha,alpha'-Trehalose 6-phosphate (relation type not given)
  A7A1_0033 [manP] -> D-Mannose 6-phosphate (phosphorylation)
  A7A1_3080 [mtlA] is linked to D-Mannitol 1-phosphate (relation type not given)
  The complex of A7A1_1387 [celB]/A7A1_2069 [celB]/A7A1_2092 [celB] + A7A1_1385 [celA]/A7A1_2068 [celA] + A7A1_1386 [celC]/A7A1_2070 [celC] is linked to N,N'-Diacetylchitobiose 6'-phosphate/6-Phospho-beta-D-glucosyl-(1,4)-D-glucose (relation type not given)
  A7A1_1323 [ptsH] -> A7A1_2374 [fruA] (phosphorylation)
  D-Glucose is linked to A7A1_2912 [crr] (relation type not given)
  A7A1_2373 [fruK] is linked to beta-D-Fructose 1,6-bisphosphate (relation type not given)
  N-Acetyl-D-glucosamine is linked to A7A1_0643 [nagE] (relation type not given)
  Maltose/D-Glucose is linked to A7A1_2912 [crr] (relation type not given)
  D-Glucose/D-Glucoside is linked to A7A1_1535 [ptsG] (relation type not given)
  D-Fructose is linked to the complex of A7A1_0345 [levG] + A7A1_0346 [levF] + A7A1_0347 [levE] + A7A1_0348 [levD] (relation type not given)
  D-Glucosamine is linked to A7A1_3247 [gamP] (relation type not given)
  Sucrose is linked to A7A1_0224 [scrA]/A7A1_1567 [scrA]/A7A1_2090 [scrA] (relation type not given)
  Arbutin/Salicin is linked to A7A1_2005 [bglF] (relation type not given)
  Arbutin/Salicin/Cellobiose is linked to A7A1_2912 [crr] (relation type not given)
  alpha,alpha-Trehalose is linked to the complex of A7A1_0637 [treB] + A7A1_2912 [crr] (relation type not given)
  N-Acetylmuramate is linked to A7A1_2912 [crr] (relation type not given)
  Mannitol is linked to A7A1_3080 [mtlA] (relation type not given)
  D-Mannose -> A7A1_0033 [manP] (phosphorylation)
  Cellobiose/Chitobiose is linked to the complex of A7A1_1387 [celB]/A7A1_2069 [celB]/A7A1_2092 [celB] + A7A1_1385 [celA]/A7A1_2068 [celA] + A7A1_1386 [celC]/A7A1_2070 [celC] (relation type not given)

## Genes
  A7A1_1536: Phosphoenolpyruvate-protein phosphotransferase [K08483; EC 2.7.3.9]
  A7A1_1323: Phosphocarrier protein HPr [K02784]
  A7A1_1535: PTS glucose-specific enzyme IICBA component PtsG [K20118; EC 2.7.1.199]
  A7A1_2912: Phosphotransferase enzyme IIA component YpqE [K02777; EC 2.7.1.-]
  A7A1_0643: Phosphotransferase system YflF [K02804; EC 2.7.1.193]
  A7A1_3247: PTS system glucosamine-specific EIICBA component [K02765; EC 2.7.1.-]
  A7A1_0224: PTS system sucrose-specific EIIBC component [K02810; EC 2.7.1.211]
  A7A1_1567: Hypothetical protein YbbF [K02810; EC 2.7.1.211]
  A7A1_2090: PTS system Sac EIIBC component [K02810; EC 2.7.1.211]
  A7A1_2005: PTS system beta-glucoside-specific EIIBCA component [K02757; EC 2.7.1.-]
  A7A1_0598: PTS system maltose-specific EIICB component [K02750; EC 2.7.1.208, 2.7.1.-]
  A7A1_0637: PTS system trehalose-specific EIIBC component (EIIBC-Tre) [K02819; EC 2.7.1.201]
  A7A1_0033: Phosphotransferase system (PTS) mannose-specific enzyme IIBC component [K25814; EC 2.7.1.191]
  A7A1_3080: PTS system mannitol-specific EIICBA component [K02800; EC 2.7.1.197]
  A7A1_1386: Hypothetical protein YdhN [K02759; EC 2.7.1.196, 2.7.1.205]
  A7A1_2070: Lichenan-specific phosphotransferase enzyme IIA component [K02759; EC 2.7.1.196, 2.7.1.205]
  A7A1_1385: Hypothetical protein YdhM [K02760; EC 2.7.1.196, 2.7.1.205]
  A7A1_2068: Lichenan-specific phosphotransferase enzyme IIB component [K02760; EC 2.7.1.196, 2.7.1.205]
  A7A1_1387: Hypothetical protein YdhO [K02761]
  A7A1_2069: Lichenan permease IIC component [K02761]
  A7A1_2092: Permease IIC component YwbA [K02761]
  A7A1_0348: Fructose-specific phosphotransferase enzyme IIA component (PTS system fructose-specific EIIA component; EIIA-Fru; p16) [K11194; EC 2.7.1.202]
  A7A1_0347: Fructose-specific phosphotransferase enzyme IIB component [K11195; EC 2.7.1.202]
  A7A1_0346: LevF (Phosphotransferase system PTS) [K11196]
  A7A1_0345: Fructose permease IID component [K02771]
  A7A1_2374: Phosphotransferase system fructose-specific enzyme IIAB component [K02770; EC 2.7.1.202]
  A7A1_2373: 1-phosphofructokinase [K00882; EC 2.7.1.56]
